One subsystem of KBase model GCF_000025085.1, a genome-scale metabolic model of Staphylococcus lugdunensis HKU09-01: 4 reactions and 3 genes.
The model file names no subsystems; reactions are grouped by the subsystem or pathway that their identifiers have in BiGG, VMH, KEGG or MetaCyc, so a group may be only a fragment of its pathway.

1. ammonium-hydroxide:NADP+ oxidoreductase, EC 1.6.6.-, 1.7.1.15, 1.7.1.4
   3 NADH + 5 H+ + Nitrite → 2 H2O + 3 NAD + NH3  (cytosol)
   Genes: SLGD_RS02880 and SLGD_RS02885

2. nitric oxide, NAD(P)H2:oxygen oxidoreductase, EC 1.14.12.17
   NADH + 2 O2 + 2 NO ⇌ NAD + H+ + 2 Nitrate  (cytosol)
   Genes: SLGD_RS08875

3. nitric oxide, NADPH2:oxygen oxidoreductase, EC 1.14.12.17
   NADPH + 2 O2 + 2 NO ⇌ NADP + H+ + 2 Nitrate  (cytosol)
   Genes: SLGD_RS08875

4. Nitrite reductase (NAD(P)H), EC 1.7.1.4
   3 NADPH + 5 H+ + Nitrite → 2 H2O + 3 NADP + NH3  (cytosol)
   Genes: SLGD_RS02880 or SLGD_RS02885

Subsystem: Nitrogen metabolism